One subsystem of AGORA2 Salmonella enterica subsp enterica serovar Typhimurium str ST1660 06, a genome-scale metabolic model of Salmonella enterica subsp enterica serovar Typhimurium str ST1660 06, version 2.01: 7 reactions and 8 genes.

1. alpha-L-fucoside fucohydrolase
   alpha-L-Fucoside + H2O <=> L-fucose + alcohol  (cytosol)
   Genes: WP_000024779.1

2. CMP-N-acetylneuraminate:alpha-N-acetylneuraminyl-2,3-beta-D-galactoside alpha-2,8-N-acetylneuraminyltransferase
   CMP-N-acetyl-beta-neuraminate(2-) + alpha-N-acetylneuraminosyl-(2->3)-beta-D-galactosyl-(1->4)-beta-D-glucosylceramide(1-) <=> CMP + GD3 + H+  (cytosol)
   Genes: AX02_RS06025 or WP_000348074.1

3. CMP-N-acetylneuraminate:alpha-N-acetylneuraminyl-2,3-beta-D-galactoside alpha-2,8-N-acetylneuraminyltransferase
   alpha-N-Acetylneuraminyl-2,3-beta-D-galactosyl-R + CMP-N-acetyl-beta-neuraminate(2-) <=> alpha-N-Acetylneuraminyl-2,8-alpha-N-acetylneuraminyl-2,3-beta-D- galactosyl-R + CMP + H+  (cytosol)
   Genes: AX02_RS06025 or WP_000348074.1

4. Acylneuraminyl hydrolase
   N-acetylneuraminate + GT1b <=> GQ1 + H2O  (cytosol)
   Genes: WP_000871560.1 or AX02_RS24205

5. Acylneuraminyl hydrolase
   N-acetylneuraminate + D-galactosyl-N-acylsphingosine + H+ <=> N-Acetylneuraminyl-Galactosylceramide + H2O  (cytosol)
   Genes: AX02_RS24205 or WP_000871560.1

6. Dolichyl-beta-D-mannosyl-phosphate dolichylphosphohydrolase
   Dolichyl phosphate D-mannose, human liver homolog + 10 H2O <=> dolichyl phosphate(2-) + 10 H+ + 10 D-Mannose  (cytosol)
   Genes: WP_000595626.1

7. UDP-alpha-D-galactose:D-galactosyl-(1->4)-beta-D-glucosyl-R 3-beta-galactosyltransferase
   D-Galactosyl-1,4-beta-D-glucosyl-R + UDP-D-galactose(2-) <=> D-Galactosyl-1,3-beta-D-galactosyl-1,4-beta-D-glucosyl-R + H+ + UDP  (cytosol)
   Genes: AX02_RS04990 or WP_000741212.1

Subsystem: N-glycan degradation